One subsystem of Lactobacillus plantarum CMPG5300 (Tjmoutinho/Lactobacillus), a genome-scale metabolic model of Lactiplantibacillus plantarum CMPG5300: 5 reactions and 5 genes.
The model file names no subsystems; reactions are grouped by the subsystem or pathway that their identifiers have in BiGG, VMH, KEGG or MetaCyc, so a group may be only a fragment of its pathway.

- H2O + Cys-Gly <-> Glycine + L-Cysteine in the cytosol. L-cysteinylglycine dipeptidase (EC 3.4.11.1, 3.4.11.2, 3.4.11.23), encoded by 1304889_._3_._peg_._228 or 1304889_._3_._peg_._1396.
- ATP + Glycine + gamma-Glutamylcysteine -> ADP + Phosphate + GSH + H+ in the cytosol. gamma-L-Glutamyl-L-cysteine:glycine ligase (ADP-forming) (EC 6.3.2.3), encoded by 1304889_._3_._peg_._2026.
- H2O2 + 2 GSH -> 2 H2O + Oxidized glutathione in the cytosol. Glutathione:hydrogen-peroxide oxidoreductase (EC 1.11.1.9), encoded by 1304889_._3_._peg_._196 or 1304889_._3_._peg_._196.
- 2 GSH + H2S2O3 <-> H+ + Sulfite + Oxidized glutathione + H2S in the cytosol. Thiosulfate:thiol sulfurtransferase (EC 2.8.1.3), encoded by 1304889_._3_._peg_._1898.
- ATP + L-Glutamate + L-Cysteine -> ADP + Phosphate + H+ + gamma-Glutamylcysteine in the cytosol. L-Glutamate:L-cysteine gamma-ligase (ADP-forming) (EC 6.3.2.2), encoded by 1304889_._3_._peg_._2026.

Genes: 1304889_._3_._peg_._2026, 1304889_._3_._peg_._228, 1304889_._3_._peg_._1396, 1304889_._3_._peg_._196, 1304889_._3_._peg_._1898

Subsystem: Glutathione metabolism